Glycolysis / Gluconeogenesis - Streptococcus pneumoniae ATCC 700669 (serotype 23F ST81 lineage)
KEGG pathway sne00010
Organism: Streptococcus pneumoniae ATCC 700669 (serotype 23F ST81 lineage) (Prokaryotes > Bacteria > Bacilli > Streptococcus)
Genes are placed on KEGG's reference pathway by orthology. The organism may not use every step.
Class: Metabolism > Carbohydrate metabolism

Glycolysis is the process of converting glucose into pyruvate and generating small amounts of ATP (energy) and NADH (reducing power). It is a central pathway that produces important precursor metabolites: six-carbon compounds of glucose-6P and fructose-6P and three-carbon compounds of glycerone-P, glyceraldehyde-3P, glycerate-3P, phosphoenolpyruvate, and pyruvate. Acetyl-CoA, another important precursor metabolite, is produced by oxidative decarboxylation of pyruvate. When the enzyme genes of this pathway are examined in completely sequenced genomes, the reaction steps of three-carbon compounds from glycerone-P to pyruvate form a conserved core module, which is found in almost all organisms and which sometimes contains operon structures in bacterial genomes. Gluconeogenesis is a synthesis pathway of glucose from noncarbohydrate precursors. It is essentially a reversal of glycolysis with minor variations of alternative paths.

Glycolysis (Embden-Meyerhof pathway), glucose => pyruvate (module M00001, complete in this genome):
1. alpha-D-Glucose => alpha-D-Glucose 6-phosphate. ATP + alpha-D-Glucose <=> ADP + alpha-D-Glucose 6-phosphate (R01786, EC 2.7.1.2). Catalysed by glucokinase: glkA (SPN23F06040).
2. alpha-D-Glucose 6-phosphate <=> D-Fructose 6-phosphate (R13199, EC 5.3.1.9). Catalysed by glucose-6-phosphate isomerase: pgi (SPN23F20950).
3. D-Fructose 6-phosphate => D-Fructose 1,6-bisphosphate. ATP + D-Fructose 6-phosphate <=> ADP + D-Fructose 1,6-bisphosphate (R00756, EC 2.7.1.11). Catalysed by 6-phosphofructokinase 1: pfk (SPN23F08180).
4. D-Fructose 1,6-bisphosphate <=> Glycerone phosphate + D-Glyceraldehyde 3-phosphate (R01068, EC 4.1.2.13). Catalysed by fructose-bisphosphate aldolase, class II: fba (SPN23F05450).
5. Glycerone phosphate <=> D-Glyceraldehyde 3-phosphate. D-Glyceraldehyde 3-phosphate <=> Glycerone phosphate (R01015, EC 5.3.1.1). Catalysed by triosephosphate isomerase (TIM): tpi (SPN23F15910).
6. D-Glyceraldehyde 3-phosphate <=> 3-Phospho-D-glyceroyl phosphate. D-Glyceraldehyde 3-phosphate + Orthophosphate + NAD+ <=> 3-Phospho-D-glyceroyl phosphate + NADH + H+ (R01061, EC 1.2.1.12). Catalysed by glyceraldehyde 3-phosphate dehydrogenase (phosphorylating): plr (SPN23F20330).
7. 3-Phospho-D-glyceroyl phosphate <=> 3-Phospho-D-glycerate. ATP + 3-Phospho-D-glycerate <=> ADP + 3-Phospho-D-glyceroyl phosphate (R01512, EC 2.7.2.3). Catalysed by phosphoglycerate kinase: pgk (SPN23F04530).
8. 3-Phospho-D-glycerate <=> 2-Phospho-D-glycerate. 2-Phospho-D-glycerate <=> 3-Phospho-D-glycerate (R01518, EC 5.4.2.11). Catalysed by 2,3-bisphosphoglycerate-dependent phosphoglycerate mutase: gpmA (SPN23F16570).
9. 2-Phospho-D-glycerate <=> Phosphoenolpyruvate. 2-Phospho-D-glycerate <=> Phosphoenolpyruvate + H2O (R00658, EC 4.2.1.11). Catalysed by enolase 1/2/3: eno (SPN23F10490).
10. Phosphoenolpyruvate => Pyruvate. ATP + Pyruvate <=> ADP + Phosphoenolpyruvate (R00200, EC 2.7.1.40). Catalysed by pyruvate kinase: pyk (SPN23F08190).

Pyruvate oxidation, pyruvate => acetyl-CoA (module M00307, complete in this genome):
1. Pyruvate + Thiamin diphosphate => 2-(alpha-Hydroxyethyl)thiamine diphosphate. Pyruvate + Thiamin diphosphate <=> 2-(alpha-Hydroxyethyl)thiamine diphosphate + CO2 (R00014, EC 1.2.4.1). Catalysed by pyruvate dehydrogenase E1 component subunit alpha: pdhA (SPN23F10680); pyruvate dehydrogenase E1 component subunit beta: pdhB (SPN23F10670).
2. 2-(alpha-Hydroxyethyl)thiamine diphosphate + Enzyme N6-(lipoyl)lysine <=> [Dihydrolipoyllysine-residue acetyltransferase] S-acetyldihydrolipoyllysine + Thiamin diphosphate (R03270, EC 1.2.4.1). Catalysed by pyruvate dehydrogenase E1 component subunit alpha: pdhA; pyruvate dehydrogenase E1 component subunit beta: pdhB.
3. [Dihydrolipoyllysine-residue acetyltransferase] S-acetyldihydrolipoyllysine <=> Acetyl-CoA + Enzyme N6-(dihydrolipoyl)lysine. Acetyl-CoA + Enzyme N6-(dihydrolipoyl)lysine <=> CoA + [Dihydrolipoyllysine-residue acetyltransferase] S-acetyldihydrolipoyllysine (R02569, EC 2.3.1.12). Catalysed by pyruvate dehydrogenase E2 component (dihydrolipoyllysine-residue acetyltransferase): acoC (SPN23F10660).
- Alternative to steps 1-3: Pyruvate => Acetyl-CoA. Pyruvate + CoA + NAD+ <=> Acetyl-CoA + CO2 + NADH + H+ (R00209, EC 1.2.1.104). Catalysed by pyruvate dehydrogenase E1 component subunit alpha: pdhA; pyruvate dehydrogenase E1 component subunit beta: pdhB; dihydrolipoyl dehydrogenase: acoL (SPN23F10650); pyruvate dehydrogenase E2 component (dihydrolipoyllysine-residue acetyltransferase): acoC.
4. Enzyme N6-(dihydrolipoyl)lysine <=> Enzyme N6-(lipoyl)lysine. Enzyme N6-(dihydrolipoyl)lysine + NAD+ <=> Enzyme N6-(lipoyl)lysine + NADH + H+ (R07618, EC 1.8.1.4). Catalysed by dihydrolipoyl dehydrogenase: acoL.

Further reactions:
- alpha-D-Glucose <=> beta-D-Glucose (R01602, EC 5.1.3.3). Catalysed by aldose 1-epimerase: SPN23F00810.
- beta-D-Glucose => beta-D-Glucose 6-phosphate. ATP + beta-D-Glucose <=> ADP + beta-D-Glucose 6-phosphate (R01600, EC 2.7.1.2). Catalysed by glucokinase: glkA.
- alpha-D-Glucose 6-phosphate <=> beta-D-Glucose 6-phosphate (R02739, EC 5.3.1.9). Catalysed by glucose-6-phosphate isomerase: pgi.
- alpha-D-Glucose 6-phosphate <=> beta-D-Fructose 6-phosphate (R02740, EC 5.3.1.9). Catalysed by glucose-6-phosphate isomerase: pgi.
- D-Glyceraldehyde 3-phosphate => 3-Phospho-D-glycerate. D-Glyceraldehyde 3-phosphate + NADP+ + H2O <=> 3-Phospho-D-glycerate + NADPH + H+ (R01058, EC 1.2.1.9). Catalysed by glyceraldehyde-3-phosphate dehydrogenase (NADP+): gapN (SPN23F10400).
- (S)-Lactate <=> Pyruvate. (S)-Lactate + NAD+ <=> Pyruvate + NADH + H+ (R00703, EC 1.1.1.27). Catalysed by L-lactate dehydrogenase: ldh (SPN23F11170).
- Ethanol <=> Acetaldehyde. Ethanol + NAD+ <=> Acetaldehyde + NADH + H+ (R00754, EC 1.1.1.1). Catalysed by acetaldehyde dehydrogenase / alcohol dehydrogenase: adhE (SPN23F20460); alcohol dehydrogenase, propanol-preferring: adhP (SPN23F02730).
- D-Glucose 1-phosphate <=> alpha-D-Glucose 6-phosphate (R00959, EC 5.4.2.2). Catalysed by phosphoglucomutase: pgmA (SPN23F14630).
- D-Glucose => alpha-D-Glucose 6-phosphate. Protein N(pi)-phospho-L-histidine + D-Glucose <=> Protein histidine + alpha-D-Glucose 6-phosphate (R02738, EC 2.7.1.199). Catalysed by glucose PTS system EIICB or EIICBA component: SPN23F16840.
- Salicin 6-phosphate => beta-D-Glucose 6-phosphate. Salicin 6-phosphate + H2O <=> Salicyl alcohol + beta-D-Glucose 6-phosphate (R05134, EC 3.2.1.86). Catalysed by 6-phospho-beta-glucosidase: SPN23F02530, SPN23F05220, SPN23F20420.
- Arbutin 6-phosphate => beta-D-Glucose 6-phosphate. Arbutin 6-phosphate + H2O <=> Hydroquinone + beta-D-Glucose 6-phosphate (R05133, EC 3.2.1.86). Catalysed by 6-phospho-beta-glucosidase: SPN23F02530, SPN23F05220, SPN23F20420.

Compounds on the reference map, across all species:
Pyruvate; Acetyl-CoA; D-Glucose; Acetate; Oxaloacetate; Thiamin diphosphate; Phosphoenolpyruvate; Acetaldehyde; D-Fructose 6-phosphate; D-Glucose 1-phosphate; Glycerone phosphate; D-Glyceraldehyde 3-phosphate; (S)-Lactate; 3-Phospho-D-glycerate; beta-D-Glucose; 3-Phospho-D-glyceroyl phosphate; alpha-D-Glucose; D-Fructose 1,6-bisphosphate; Ethanol; 2-Phospho-D-glycerate; alpha-D-Glucose 6-phosphate; 2,3-Bisphospho-D-glycerate; beta-D-Glucose 6-phosphate; Salicin; 2-(alpha-Hydroxyethyl)thiamine diphosphate; Arbutin; Arbutin 6-phosphate; Salicin 6-phosphate; Enzyme N6-(lipoyl)lysine; Enzyme N6-(dihydrolipoyl)lysine; [Dihydrolipoyllysine-residue acetyltransferase] S-acetyldihydrolipoyllysine

Modules complete in this genome:
- Glycolysis, core module involving three-carbon compounds (M00002)
- Glycolysis (Embden-Meyerhof pathway), glucose => pyruvate (M00001)
- Pyruvate oxidation, pyruvate => acetyl-CoA (M00307)

Related pathways:
- Citrate cycle (TCA cycle); Pentose phosphate pathway; Starch and sucrose metabolism; Pyruvate metabolism; Propanoate metabolism; Carbon fixation by Calvin cycle
